AGORA2 Ruminococcus obeum A2 162: Alanine and aspartate metabolism
Organism: Ruminococcus obeum A2 162
10 reactions and 13 genes.

- L-alanine + glyoxylate → Glycine + Pyruvate in the cytosol. Alanine glyoxylate aminotransferase (irreversible) (EC 2.6.1.44), encoded by 657314.3.peg.1812.
- L-alanine ⇌ D-alanine in the cytosol. Alanine Racemase (EC 5.1.1.1), encoded by 657314.3.2667.peg.
- 2 D-alanine + ATP → ADP + D-Alanyl-D-alanine + H+ + phosphate in the cytosol. D-alanine--D-alanine ligase (EC 6.3.2.4), encoded by 657314.3.peg.1323.
- N(omega)-(L-Arginino)succinate ⇌ L-arginine + Fumarate in the cytosol. Argininosuccinate Lyase (EC 4.3.2.1), encoded by 657314.3.2004_25.peg or 657314.3.2233_26.peg.
- L-aspartate + ATP + L-citrulline → AMP + N(omega)-(L-Arginino)succinate + H+ + Diphosphate in the cytosol. Argininosuccinate Synthase (EC 6.3.4.5), encoded by 657314.3.3215_23.peg.
- L-aspartate + ATP + L-glutamine + H2O → AMP + L-asparagine + L-glutamate + H+ + Diphosphate in the cytosol. Asparagine Synthase (Glutamine-Hydrolysing) (EC 6.3.5.4), encoded by 657314.3.2621_11.peg.
- L-asparagine + H2O → L-aspartate + Ammonium in the cytosol. L-Asparagine Amidohydrolase / Cyanoamino Acid Metabolism / Nitrogen Metabolism Ec:3.5.1.1 Ec:3.5.1.38, encoded by 657314.3.1159_16.peg.
- L-aspartate + ATP + Ammonium → AMP + L-asparagine + H+ + Diphosphate in the cytosol. asparagine synthetase (EC 6.3.1.1), encoded by 657314.3.1579.peg.
- L-aspartate → Fumarate + Ammonium in the cytosol. L-aspartase (EC 4.3.1.1), encoded by 657314.3.peg.1388 or 657314.3.peg.743.
- 2-Oxoglutarate + L-aspartate ⇌ L-glutamate + Oxaloacetate in the cytosol. Aspartate Transaminase (EC 2.6.1.1), encoded by 657314.3.1334.peg or 657314.3.2028.peg.